One subsystem of Lreu_JCM1112 (Lactobacillus_reuteri_MM41A_GEM), a genome-scale metabolic model of Limosilactobacillus reuteri: 15 reactions and 23 genes.
The model file names no subsystems; reactions are grouped by the subsystem or pathway that their identifiers have in BiGG, VMH, KEGG or MetaCyc, so a group may be only a fragment of its pathway.

- 4-Aminobutanoate + 2-Oxoglutarate => L-Glutamate + Succinic semialdehyde in the cytosol. 4-aminobutyrate transaminase (EC 2.6.1.19), encoded by b2662_missing or LAR_RS01030.
- N2-Acetyl-L-ornithine + 2-Oxoglutarate <=> N-Acetyl-L-glutamate 5-semialdehyde + L-Glutamate in the cytosol. Acetylornithine transaminase (EC 2.6.1.11), encoded by (b2662_missing or b1748_missing or b3359_missing or LAR_RS01030) or (LAR_RS00985 or LAR_RS01980).
- ATP + L-Glutamate => ADP + L-Glutamate 5-phosphate in the cytosol. Glutamate 5-kinase (EC 2.7.2.11), encoded by LAR_RS01820.
- L-Glutamate 5-phosphate + H+ + NADPH => L-Glutamate 5-semialdehyde + NADP+ + Phosphate in the cytosol. Glutamate-5-semialdehyde dehydrogenase (EC 1.2.1.41), encoded by LAR_RS01815.
- L-Glutamate 5-semialdehyde <=> 1-Pyrroline-5-carboxylate + H2O + H+ in the cytosol. L-glutamate 5-semialdehyde dehydratase (spontaneous), no gene assigned.
- 1-Pyrroline-5-carboxylate + 2 H+ + NADPH => NADP+ + L-Proline in the cytosol. Pyrroline-5-carboxylate reductase (EC 1.5.1.2), encoded by LAR_RS01810.
- 2-Oxoglutarate + L Ornithine <=> L-Glutamate 5-semialdehyde + L-Glutamate in the cytosol. Ornithine transaminase (EC 2.6.1.13), encoded by LAR_RS01030.
- H2O + NAD+ + Succinic semialdehyde => 2 H+ + NADH + Succinate in the cytosol. Succinate-semialdehyde dehydrogenase (NAD) (EC 1.2.1.16, 1.2.1.24), encoded by LAR_RS00180.
- H2O + NADP+ + Succinic semialdehyde => 2 H+ + NADPH + Succinate in the cytosol. Succinate-semialdehyde dehydrogenase (NADP) (EC 1.2.1.16, 1.2.1.79), encoded by LAR_RS00180 or b2661_missing.
- 2 ATP + L-Glutamine + H2O + Bicarbonate => 2 ADP + Carbamoyl phosphate + L-Glutamate + 2 H+ + Phosphate in the cytosol. Carbamoyl-phosphate synthase (glutamine-hydrolysing) (EC 6.3.5.5), encoded by ((LAR_RS00435 and LAR_RS00440) or (lp_0526_missing and lp_0527_missing)) or ((LAR_RS00435 and LAR_RS00440) or (LAR_RS04920 and LAR_RS04925)).
- Carbamoyl phosphate + L Ornithine <=> L-Citrulline + H+ + Phosphate in the cytosol. Ornithine carbamoyltransferase (EC 2.1.3.3), encoded by b4254_missing or LAR_RS02260.
- L-Aspartate + ATP + L-Citrulline => AMP + N(omega)-(L-Arginino)succinate + H+ + Diphosphate in the cytosol. Argininosuccinate synthase (EC 6.3.4.5), encoded by LAR_RS03955.
- N(omega)-(L-Arginino)succinate <=> L-Arginine + Fumarate in the cytosol. Argininosuccinate lyase (EC 4.3.2.1), encoded by LAR_RS03960.
- L-Arginine + H2O => L-Citrulline + Ammonium in the cytosol. arginine deiminase (EC 3.5.3.6), encoded by LAR_RS02380.
- 5-Methylthioadenosine + H2O => 5-Methylthio-D-ribose + Adenine in the cytosol. Methylthioadenosine nucleosidase (EC 3.2.2.16, 3.2.2.9), encoded by LAR_RS03295.

Genes: b2662_missing, LAR_RS01030, b1748_missing, b3359_missing, LAR_RS00985, LAR_RS01980, LAR_RS02380, LAR_RS03960, LAR_RS03955, LAR_RS00435, LAR_RS00440, lp_0526_missing, lp_0527_missing, LAR_RS04920, LAR_RS04925, LAR_RS01815, LAR_RS01820, LAR_RS03295, b4254_missing, LAR_RS02260, LAR_RS01810, LAR_RS00180, b2661_missing

Subsystem: Arginine and proline metabolism